ROS detoxification in Staphylococcus aureus M1076
Subsystem of AGORA2 Staphylococcus aureus M1076, a genome-scale metabolic model of Staphylococcus aureus M1076, version 2.01. It holds 3 reactions and 8 genes.

- 2 H+ + 2 superoxide → Hydrogen peroxide + O2 in the cytosol. Superoxide Dismutase (EC 1.15.1.1), encoded by (U5I_RS09650 or U5I_RS16030) or (U5I_RS16030 or U5I_RS09650). KEGG R00275; MetaNetX MNXR104498.
- Hydrogen peroxide + Reduced thioredoxin → 2 H2O + Oxidized thioredoxin in the cytosol. hydrogen peroxide reductase (thioredoxin) (EC 1.11.1.7), encoded by U5I_RS11640 or U5I_RS05825 or U5I_RS14550 or U5I_RS05795 or U5I_RS07335. MetaNetX MNXR84323.
- 2 Hydrogen peroxide → 2 H2O + O2 in the cytosol. Hydrogen-Peroxide:Hydrogen-Peroxide Oxidoreductase Ec:1.11.1.6, encoded by U5I_RS08290. MetaNetX MNXR1045.